Roseibacterium-elongatum (paromita98/RECONSTRUCTION-OF-GENOME-SCALE-METABOLIC-MODEL): starch degradation III
Organism: Roseicyclus elongatus
8 reactions and 3 genes.

1. D-Ribose 1,5-phosphomutase, EC 5.4.2.2, 2.7.5.1
   Ribose 1-phosphate ⇌ ribose-5-phosphate  (cytosol)
   Genes: NZ_CP004372_1_2192197_2190839 or NZ_CP004372_1_3513180_3512005
   MetaNetX MNXR106810

2. alpha-D-Hexose 1-phosphate 1,6-phosphomutase, EC 5.4.2.2, 2.7.5.1
   alpha-D-Hexose 1-phosphate ⇌ alpha-D-Hexose 6-phosphate  (cytosol)
   Genes: NZ_CP004372_1_2192197_2190839
   KEGG R03319; MetaNetX MNXR108091

3. 1,4-alpha-D-Glucan:orthophosphate alpha-D-glucosyltransferase, EC 2.4.1.1
   Phosphate + Starch → Glucose-1-phosphate + Amylose  (cytosol)
   Genes: NZ_CP004372_1_2122445_2124262

4. alpha-D-Glucose 1-phosphate 1,6-phosphomutase, EC 5.4.2.2, 2.7.5.1
   Glucose-1-phosphate ⇌ D-glucose-6-phosphate  (cytosol)
   Genes: NZ_CP004372_1_2192197_2190839
   KEGG R08639; MetaNetX MNXR102548

5. glycogen phosphorylase, EC 2.4.1.1
   Phosphate + branching glycogen ⇌ Glucose-1-phosphate + glycogen(n-1)branch  (cytosol)
   Genes: NZ_CP004372_1_2122445_2124262

6. alpha-D-glucose 1,6-phosphomutase, EC 5.4.2.2, 2.7.5.1
   Glucose-1-phosphate ⇌ beta-D-Glucose 6-phosphate  (cytosol)
   Genes: NZ_CP004372_1_2192197_2190839

7. D-Ribose 1,5-phosphomutase, EC 5.4.2.2, 2.7.5.1
   Ribose 1-phosphate ⇌ alpha-D-Ribose 5-phosphate  (cytosol)
   Genes: NZ_CP004372_1_2192197_2190839 or NZ_CP004372_1_3513180_3512005

8. R06185, EC 2.4.1.1
   Phosphate + Dextrin → Glucose-1-phosphate + Amylose  (cytosol)
   Genes: NZ_CP004372_1_2122445_2124262